KBase model GCF_001655245.1: Pantothenate and CoA biosynthesis
Organism: Mycolicibacterium vaccae 95051
11 reactions and 12 genes.
The model file names no subsystems; reactions are grouped by the subsystem or pathway that their identifiers have in BiGG, VMH, KEGG or MetaCyc, so a group may be only a fragment of its pathway.

1. CoA:apo-[acyl-carrier-protein] pantetheinephosphotransferase (rxn06023_c0), EC 2.7.8.-, 2.7.8.7
   CoA + apo-ACP <=> Adenosine 3-5-bisphosphate + ACP  (cytosol)
   Genes: MYVA_RS19070
   KEGG R01625

2. ATP:pantothenate 4'-phosphotransferase (rxn12510_c0), EC 2.7.1.33
   ATP + PAN <=> ADP + H+ + 4-phosphopantothenate  (cytosol)
   Genes: MYVA_RS25615 or MYVA_RS21850
   KEGG R03018

3. (R)-4'-Phosphopantothenate:L-cysteine ligase (rxn09177_c0), EC 6.3.2.5
   CTP + L-Cysteine + 4-phosphopantothenate => PPi + CMP + 2 H+ + (R)-4'-Phosphopantothenoyl-L-cysteine  (cytosol)
   Genes: MYVA_RS12530
   KEGG R04231

4. N-[(R)-4'-Phosphopantothenoyl]-L-cysteine carboxy-lyase (rxn02341_c0), EC 4.1.1.36
   H+ + (R)-4'-Phosphopantothenoyl-L-cysteine => CO2 + Phosphopantetheine  (cytosol)
   Genes: MYVA_RS12530
   KEGG R03269

5. ATP:pantetheine-4'-phosphate adenylyltransferase (rxn02175_c0), EC 2.7.7.3
   ATP + Phosphopantetheine <=> PPi + Dephospho-CoA  (cytosol)
   Genes: MYVA_RS09990
   KEGG R03035

6. ATP:dephospho-CoA 3'-phosphotransferase (rxn00100_c0), EC 2.7.1.24
   ATP + Dephospho-CoA => ADP + CoA + H+  (cytosol)
   Genes: MYVA_RS13440
   KEGG R00130

7. (R)-4'-Phosphopantothenate:L-cysteine ligase (rxn12512_c0), EC 6.3.2.5, 6.3.2.51
   ATP + L-Cysteine + 4-phosphopantothenate => PPi + AMP + 2 H+ + (R)-4'-Phosphopantothenoyl-L-cysteine  (cytosol)
   Genes: MYVA_RS12530
   KEGG R04230

8. (R)-Pantoate:NADP+ 2-oxidoreductase (rxn01790_c0), EC 1.1.1.169
   NADP + Pantoate <=> NADPH + H+ + 2-Dehydropantoate  (cytosol)
   Genes: MYVA_RS09795 or MYVA_RS12275
   KEGG R02472

9. 5,10-Methylenetetrahydrofolate:3-methyl-2-oxobutanoate hydroxymethyltransferase (rxn00912_c0), EC 2.1.2.11
   H2O + 3-Methyl-2-oxobutanoate + 5-10-Methylenetetrahydrofolate <=> Tetrahydrofolate + 2-Dehydropantoate  (cytosol)
   Genes: MYVA_RS17285
   KEGG R01226

10. 2,3-Dihydroxy-3-methylbutanoate:NADP+ oxidoreductase (isomerizing) (rxn02186_c0), EC 1.1.1.86
   NADPH + H+ + ALCTT <=> NADP + 2,3-Dihydroxy-isovalerate  (cytosol)
   Genes: MYVA_RS09795
   KEGG R03051

11. 2,3-Dihydroxy-3-methylbutanoate hydro-lyase (rxn00898_c0), EC 4.2.1.9
   2,3-Dihydroxy-isovalerate => H2O + 3-Methyl-2-oxobutanoate  (cytosol)
   Genes: MYVA_RS00825 and MYVA_RS04620 and MYVA_RS21755
   KEGG R01209